KBase model GCF_001553955.1: Pyrimidine metabolism
Organism: Faucicola osloensis
34 reactions and 29 genes.
The model file names no subsystems; reactions are grouped by the subsystem or pathway that their identifiers have in BiGG, VMH, KEGG or MetaCyc, so a group may be only a fragment of its pathway.

reaction | equation | compartment | EC | gene rule | PMID
rxn00364_c0: ATP:CMP phosphotransferase | ATP + CMP + H+ <-> ADP + CDP | cytosol | 2.7.4.14, 2.7.4.25 | cmk | -
rxn06076_c0: 2'-Deoxycytidine diphosphate:oxidized-thioredoxin 2'-oxidoreductase | CDP + trdrd -> H2O + dCDP + trdox | cytosol | 1.17.4.1 | nrdB or nrdA | -
rxn01673_c0: ATP:dCDP phosphotransferase | ATP + dCDP <-> ADP + dCTP | cytosol | 2.7.4.6 | ndk | -
rxn01672_c0: dCTP aminohydrolase | H2O + H+ + dCTP -> NH3 + dUTP | cytosol | 3.5.4.13 | dcd | -
rxn01678_c0: ATP:dUDP phosphotransferase | ATP + dUDP <-> ADP + dUTP | cytosol | 2.7.4.6 | ndk | -
rxn01519_c0: dUTP nucleotidohydrolase | H2O + dUTP -> PPi + 2 H+ + dUMP | cytosol | 3.6.1.19, 3.6.1.23 | dut | -
rxn01521_c0: 2'-Deoxyuridine 5'-monophosphate phosphohydrolase | H2O + dUMP -> Phosphate + Deoxyuridine | cytosol | 3.1.3.5 | AXE82_RS06470 | -
rxn01520_c0: 5,10-Methylenetetrahydrofolate:dUMP C-methyltransferase | 5-10-Methylenetetrahydrofolate + dUMP -> dTMP + Dihydrofolate | cytosol | 2.1.1.45 | AXE82_RS08180 | -
rxn01145_c0: Thymidylate 5'-phosphohydrolase | H2O + dTMP -> Phosphate + Thymidine | cytosol | 3.1.3.35, 3.1.3.5 | AXE82_RS06470 | -
rxn01513_c0: ATP:dTMP phosphotransferase | ATP + H+ + dTMP <-> ADP + dTDP | cytosol | 2.7.4.12, 2.7.4.13, 2.7.4.9 | tmk | -
rxn01512_c0: ATP:dTDP phosphotransferase | ATP + dTDP <-> ADP + TTP | cytosol | 2.7.4.6 | ndk | -
rxn01219_c0: ATP:dCMP phosphotransferase | ATP + H+ + dCMP <-> ADP + dCDP | cytosol | 2.7.4.14, 2.7.4.25 | cmk | -
rxn05289_c0: NADPH:oxidized-thioredoxin oxidoreductase | NADPH + H+ + trdox <-> NADP + trdrd | cytosol | 1.6.4.5, 1.8.1.9 | trxB | -
rxn06075_c0: 2'-Deoxyuridine 5'-diphosphate:oxidized-thioredoxin 2'-oxidoreductase | UDP + trdrd -> H2O + dUDP + trdox | cytosol | 1.17.4.1 | nrdB or nrdA | -
rxn00409_c0: ATP:CDP phosphotransferase | ATP + CDP <-> ADP + CTP | cytosol | 2.7.4.6 | ndk | -
rxn00410_c0: UTP:ammonia ligase(ADP-forming) | ATP + NH3 + UTP <-> ADP + Phosphate + CTP + 2 H+ | cytosol | 6.3.4.2 | AXE82_RS08850 | -
rxn00407_c0: CTP aminohydrolase | H2O + CTP + H+ -> NH3 + UTP | cytosol | 3.5.4.13 | dcd | -
rxn00412_c0: UTP:L-glutamine amido-ligase (ADP-forming) | H2O + ATP + L-Glutamine + UTP -> ADP + Phosphate + L-Glutamate + CTP + 2 H+ | cytosol | 6.3.4.2 | AXE82_RS08850 | -
rxn00117_c0: ATP:UDP phosphotransferase | ATP + UDP <-> ADP + UTP | cytosol | 2.7.4.6 | ndk | -
rxn01218_c0: 2'-Deoxycytidine 5'-monophosphate phosphohydrolase | H2O + dCMP -> Phosphate + Deoxycytidine | cytosol | 3.1.3.-, 3.1.3.5 | AXE82_RS06470 | -
rxn01362_c0: Orotidine-5'-phosphate:diphosphate phospho-alpha-D-ribosyl-transferase | PRPP + Orotate -> PPi + H+ + Orotidylic acid | cytosol | 2.4.2.10 | pyrE | -
rxn00710_c0: orotidine-5'-phosphate carboxy-lyase (UMP-forming) | H+ + Orotidylic acid -> CO2 + UMP | cytosol | 4.1.1.23 | pyrF | -
rxn00708_c0: Uridine 5'-monophosphate phosphohydrolase | H2O + UMP -> Phosphate + Uridine | cytosol | 3.1.3.5 | AXE82_RS06470 | -
rxn00119_c0: ATP:UMP phosphotransferase | ATP + H+ + UMP -> ADP + UDP | cytosol | 2.7.4.14, 2.7.4.22, 2.7.4.4 | - | -
rxn01465_c0: (S)-Dihydroorotate amidohydrolase | H2O + S-Dihydroorotate <-> H+ + N-Carbamoyl-L-aspartate | cytosol | 3.5.2.3 | pyrC and AXE82_RS00565 | -
rxn02762_c0: 2',3'-Cyclic CMP 3'-nucleotidohydrolase | H2O + 2',3'-Cyclic CMP -> H+ + 3'-CMP | cytosol | 3.1.4.16 | AXE82_RS06375 | -
rxn00363_c0: Cytidine-5'-monophosphate phosphohydrolase | H2O + CMP -> Phosphate + Cytidine | cytosol | 3.1.3.5, 3.1.3.91 | AXE82_RS06470 | -
rxn00707_c0: ITP:cytidine 5'-phosphotransferase | ITP + Cytidine <-> CMP + H+ + IDP | cytosol | 2.7.1.48 | cmk | -
rxn02522_c0: 2',3'-Cyclic UMP 3'-nucleotidohydrolase | H2O + 2',3'-Cyclic UMP -> H+ + 3'-UMP | cytosol | 3.1.4.16 | AXE82_RS06375 | -
rxn00776_c0: uracil hydro-lyase (adding D-ribose 5-phosphate;pseudouridine-5'-phosphate-forming) | Uracil + ribose-5-phosphate -> H2O + Pseudouridine 5'-phosphate | cytosol | 3.2.-.-, 4.2.1.70 | (truB and truA) or (AXE82_RS07340 and AXE82_RS05940 and AXE82_RS04405 and AXE82_RS01485 and AXE82_RS04640 and rluB) | -
rxn00711_c0: UMP:diphosphate phospho-alpha-D-ribosyltransferase | Uracil + PRPP -> PPi + H+ + UMP | cytosol | 2.4.2.9 | upp | -
rxn00714_c0: P1,P4-bis(5'-uridyl)-tetraphosphate uridylohydrolase | H2O + UppppU -> UTP + H+ + UMP | cytosol | 3.6.1.17 | AXE82_RS01985 | -
rxn00414_c0: hydrogen-carbonate:L-glutamine amido-ligase (ADP-forming, carbamate-phosphorylating) | H2O + 2 ATP + L-Glutamine + H2CO3 -> 2 ADP + Phosphate + L-Glutamate + 2 H+ + Carbamoylphosphate | cytosol | 6.3.5.5 | carA and carB | -
rxn01018_c0: Carbamoyl-phosphate:L-aspartate carbamoyltransferase | L-Aspartate + Carbamoylphosphate -> Phosphate + H+ + N-Carbamoyl-L-aspartate | cytosol | 2.1.3.2 | AXE82_RS00560 | -

Genes: cmk, ndk, AXE82_RS06470, pyrF, pyrE, pyrC, AXE82_RS00565, AXE82_RS06375, truB, truA, AXE82_RS07340, AXE82_RS05940, AXE82_RS04405, AXE82_RS01485, AXE82_RS04640, rluB, upp, AXE82_RS08850, AXE82_RS00560, AXE82_RS01985, dcd, carA, carB, nrdB, nrdA, dut, tmk, trxB, AXE82_RS08180